SRR22360832_bin.28 (ParkinsonLab/Chicken_microbiome): spermidine biosynthesis I
Organism: an organism or community that the file does not name
3 reactions and 1 gene.

- Putrescine + S-Adenosylmethioninamine <-> H+ + 5-Methylthioadenosine + Spermidine in the cytosol. S-Adenosylmethioninamine:putrescine 3-aminopropyltransferase (EC 2.5.1.16), encoded by k141_48419_2654_1815.
- S-Adenosylmethioninamine + Spermidine <-> H+ + 5-Methylthioadenosine + Spermine in the cytosol. S-adenosylmethioninamine:spermidine 3-aminopropyltransferase (EC 2.5.1.16), encoded by k141_48419_2654_1815.
- S-Adenosylmethioninamine + Cadaverine <-> H+ + 5-Methylthioadenosine + Aminopropylcadaverine in the cytosol. S-adenosylmethioninamine:cadaverine 3-aminopropyltransferase (EC 2.5.1.16), encoded by k141_48419_2654_1815.